Path2Models BMID000000141247: Primary bile acid biosynthesis
Organism: Cupriavidus necator (strain ATCC 17699 / H16 / DSM 428 / Stanier 337)
3 reactions and 3 genes.
The model assigns no subsystems; reactions are grouped by the KEGG pathway of their KEGG reaction, so a group may be only a fragment of its pathway. Arrows are two-way because the pipeline did not curate directions.

reaction | equation | compartment | EC | gene rule | PMID
3alpha,7alpha-dihydroxy-5beta-cholestanoyl-CoA 25-epimerase | (25R)-3alpha,7alpha-dihydroxy-5beta-cholestan-26-oyl-CoA(4-) ⇌ (25S)-3α,7α-dihydroxy-5β-cholestanoyl-CoA | intracellular | 5.1.99.4 | H16_A2145 or H16_B1749 or MetaCyc_GJUJ_2113_MONOMER | -
3alpha,7alpha,12alpha-trihydroxy-5beta-cholestan-26-oyl-CoA 25-epimerase | (25R)-3alpha,7alpha,12alpha-trihydroxy-5beta-cholestan-26-oyl-CoA(4-) ⇌ (25S)-3α,7α,12α-trihydroxy-5β-cholestanoyl-CoA | intracellular | 5.1.99.4 | H16_A2145 or H16_B1749 or MetaCyc_GJUJ_2113_MONOMER | -
Glycocholate amidohydrolase | glycocholate + H2O ⇌ glycine + cholate | intracellular | 3.5.1.24 | - | -

Genes: H16_A2145, H16_B1749, MetaCyc_GJUJ_2113_MONOMER